C5-Branched dibasic acid metabolism - Serratia plymuthica 4Rx13
KEGG pathway srl00660
Organism: Serratia plymuthica 4Rx13 (Prokaryotes > Bacteria > Enterobacteria > Serratia)
Derived from the reference map by orthology, which does not show that the pathway is active here.
Class: Metabolism > Carbohydrate metabolism

Isoleucine biosynthesis, pyruvate => 2-oxobutanoate (module M00535, partly present)
(1) Pyruvate => (R)-2-Methylmalate. Reaction R07399. No gene is listed for this step.
(2) (R)-2-Methylmalate <=> 2-Methylmaleate. (R)-2-Methylmalate <=> 2-Methylmaleate + H2O (R03896, EC 4.2.1.35). Catalysed by 3-isopropylmalate/(R)-2-methylmalate dehydratase large subunit: leuC (SOD_c06090); 3-isopropylmalate/(R)-2-methylmalate dehydratase small subunit: leuD (SOD_c06080).
(3) 2-Methylmaleate <=> D-erythro-3-Methylmalate. 2-Methylmaleate + H2O <=> D-erythro-3-Methylmalate (R03898, EC 4.2.1.35). Catalysed by 3-isopropylmalate/(R)-2-methylmalate dehydratase large subunit: leuC; 3-isopropylmalate/(R)-2-methylmalate dehydratase small subunit: leuD.
(4) D-erythro-3-Methylmalate <=> 2-Oxobutanoate. 2-Oxobutanoate + CO2 + NADH + H+ <=> D-erythro-3-Methylmalate + NAD+ (R00994, EC 1.1.1.85). Catalysed by 3-isopropylmalate dehydrogenase: leuB (SOD_c06100).

Further reactions
Pyruvate => (S)-2-Acetolactate. (S)-2-Acetolactate + CO2 <=> 2 Pyruvate (R00226, EC 2.2.1.6). Catalysed by acetolactate synthase I/II/III large subunit: ilvB1 (SOD_c06000), ilvI (SOD_c06140), ilvB2 (SOD_c32100), budB (SOD_c33530), ilvB (SOD_c39120), ilvG (SOD_c45620); acetolactate synthase I/III small subunit: ilvN (SOD_c05990), ilvH (SOD_c06150); acetolactate synthase II small subunit: ilvM (SOD_c45610).
(S)-2-Acetolactate => (R)-Acetoin. (S)-2-Acetolactate <=> (R)-Acetoin + CO2 (R02948, EC 4.1.1.5). Catalysed by acetolactate decarboxylase: budA (SOD_c33540).
Itaconate <=> Itaconyl-CoA. ATP + Itaconate + CoA <=> ADP + Orthophosphate + Itaconyl-CoA (R02404, EC 6.2.1.5). Catalysed by succinyl-CoA synthetase alpha subunit: sucD (SOD_c11400); succinyl-CoA synthetase beta subunit: sucC (SOD_c11390).
